A KEGG organism pathway
Organism: Escherichia coli JJ1886 (Prokaryotes > Bacteria > Enterobacteria > Escherichia)
The steps and any description are KEGG's general ones. This genome's genes are matched to them by orthology.

## Reactions
- 3-Oxo-OPC8-CoA => OPC6-CoA. OPC6-CoA + Acetyl-CoA <=> CoA + 3-Oxo-OPC8-CoA (R07891, EC 2.3.1.16). Catalysed by acetyl-CoA acyltransferase: fadI (P423_13040), fadA (P423_21365).
- 3-Oxo-OPC6-CoA => OPC4-CoA. OPC4-CoA + Acetyl-CoA <=> CoA + 3-Oxo-OPC6-CoA (R07895, EC 2.3.1.16). Catalysed by acetyl-CoA acyltransferase: fadI, fadA.
- 3-Oxo-OPC4-CoA => (+)-7-Isojasmonic acid CoA. (+)-7-Isojasmonic acid CoA + Acetyl-CoA <=> CoA + 3-Oxo-OPC4-CoA (R07899, EC 2.3.1.16). Catalysed by acetyl-CoA acyltransferase: fadI, fadA.
- Phosphatidylcholine => (9Z,12Z,15Z)-Octadecatrienoic acid. Phosphatidylcholine + H2O <=> 1-Acyl-sn-glycero-3-phosphocholine + (9Z,12Z,15Z)-Octadecatrienoic acid (R07859, EC 3.1.1.4). Catalysed by phospholipase A1/A2: P423_21150.
- Phosphatidylcholine => (9Z,12Z,15Z)-Octadecatrienoic acid. Phosphatidylcholine + H2O <=> 2-Acyl-sn-glycero-3-phosphocholine + (9Z,12Z,15Z)-Octadecatrienoic acid (R07860, EC 3.1.1.32). Catalysed by phospholipase A1/A2: P423_21150.

Name of this pathway: alpha-Linolenic acid metabolism - Escherichia coli JJ1886
KEGG pathway ecoj00592
Class: Metabolism > Lipid metabolism
